# De Novo Triacylglycerol Biosynthesis TG(i-20:0/i-18:0/i-13:0) (SMP0040552, PW041456)

Organism: Homo sapiens
Category: Metabolic

## Summary
A triglyceride (TG, triacylglycerol, TAG, or triacylglyceride) is an ester derived from glycerol and three fatty acids. Triglycerides are the main constituents of body fat in humans and other animals, as well as vegetable fat. They are also present in the blood to enable the bidirectional transference of adipose fat and blood glucose from the liver, and are a major component of human skin oils. (Wikipedia) De novo biosynthesis of triglycerides is also known as the phosphatidic acid pathway, and it is mainly associated with the liver and adipose tissue. All membrane-localized enzymes are coloured dark green in the image. First, dihydroxyacetone phosphate (or glycerone phosphate) from glycolysis is used by the cytosolic enzyme glycerol-3-phosphate dehydrogenase [NAD(+)] to synthesize sn-glycerol 3-phosphate. Second, the mitochondrial outer membrane enzyme glycerol-3-phosphate acyltransferase esterifies an acyl-group to the sn-1 position of sn-glycerol 3-phosphate to form 1-acyl-sn-glycerol 3-phosphate (lysophosphatidic acid or LPA). The next three steps are localized to the endoplasmic reticulum membrane. The enzyme 1-acyl-sn-glycerol-3-phosphate acyltransferase converts LPA into phosphatidic acid (1,2-diacyl-sn-glycerol 3-phosphate) by esterifying an acyl-group to the sn-2 position of the glycerol backbone. Next, magnesium-dependent phosphatidate phosphatase catalyzes the conversion of phosphatidic acid into diacylglycerol. Last, the enzyme diacylglycerol O-acyltransferase synthesizes triacylglycerol from diacylglycerol and a fatty acyl-CoA.

## Steps
1. NADH + Dihydroxyacetone phosphate + Hydrogen Ion => NAD + Glycerol 3-phosphate; enzyme: Glycerol-3-phosphate dehydrogenase [NAD(+)], cytoplasmic (GPD1)
2. Isoeicosanoyl-CoA + Glycerol 3-phosphate => Coenzyme A + LPA(i-20:0/0:0); enzyme: Glycerol-3-phosphate acyltransferase 1, mitochondrial (GPAM)
3. LPA(i-20:0/0:0) + Isooctadecanoyl-CoA => Coenzyme A + PA(i-20:0/i-18:0); enzyme: 1-acyl-sn-glycerol-3-phosphate acyltransferase alpha (AGPAT1)
4. Water + PA(i-20:0/i-18:0) => DG(i-20:0/i-18:0/0:0) + Phosphate; enzyme: Phosphatidate phosphatase LPIN1 (LPIN1)
5. DG(i-20:0/i-18:0/0:0) + Isotridecanoyl-CoA => Coenzyme A + TG(i-20:0/i-18:0/i-13:0); enzyme: Diacylglycerol O-acyltransferase 1 (DGAT1)

## Linked pathways
Glycolysis via Dihydroxyacetone phosphate

## Proteins
Glycerol-3-phosphate acyltransferase 1, mitochondrial (GPAM, Q9HCL2); Glycerol-3-phosphate dehydrogenase [NAD(+)], cytoplasmic (GPD1, P21695); 1-acyl-sn-glycerol-3-phosphate acyltransferase alpha (AGPAT1, Q99943); Diacylglycerol O-acyltransferase 1 (DGAT1, O75907); Phosphatidate phosphatase LPIN1 (LPIN1, Q14693)

## Metabolites
Coenzyme A; DG(i-20:0/i-18:0/0:0); Dihydroxyacetone phosphate; Glycerol 3-phosphate; Hydrogen Ion; Isoeicosanoyl-CoA; Isooctadecanoyl-CoA; Isotridecanoyl-CoA; LPA(i-20:0/0:0); NAD; NADH; PA(i-20:0/i-18:0); Phosphate; TG(i-20:0/i-18:0/i-13:0); Water

## References
PMID 18238778, PMID 21873652, PMID 16214399, PMID 8944226, PMID 24549054, PMID 7772607, PMID 14702039, PMID 17974005